Pathway: Glyoxylate and dicarboxylate metabolism - Bifidobacterium bifidum PRL2010
KEGG pathway bbp00630
Organism: Bifidobacterium bifidum PRL2010 (Prokaryotes > Bacteria > Actinomycetota > Bifidobacterium)
Projected from a reference pathway through KEGG orthologs, so not all of it need apply to this organism.
Class: Metabolism > Carbohydrate metabolism

[Reactions]
* Propanoyl-CoA => (S)-Methylmalonyl-CoA. ATP + Propanoyl-CoA + HCO3- <=> ADP + Orthophosphate + (S)-Methylmalonyl-CoA (R01859, EC 6.4.1.3). Catalysed by propionyl-CoA carboxylase beta subunit: accD (BBPR_1639); acetyl-CoA/propionyl-CoA/long-chain acyl-CoA carboxylase, biotin carboxylase, biotin carboxyl carrier protein: accC (BBPR_1640).
* 2-Phosphoglycolate => Glycolate. 2-Phosphoglycolate + H2O <=> Glycolate + Orthophosphate (R01334, EC 3.1.3.18). Catalysed by phosphoglycolate phosphatase: BBPR_0982.
* Glycine => Ammonia. Glycine + Tetrahydrofolate + NAD+ <=> 5,10-Methylenetetrahydrofolate + Ammonia + CO2 + NADH + H+ (R01221, EC 1.4.1.27). Catalysed by dihydrolipoyl dehydrogenase: pdhD (BBPR_0690); glycine cleavage system H protein: gcvH (BBPR_0393).
* Acetyl-CoA + Oxaloacetate <=> Citrate. Citrate + CoA <=> Acetyl-CoA + H2O + Oxaloacetate (R00351, EC 2.3.3.1). Catalysed by citrate synthase: gltA (BBPR_1376).
* Citrate <=> cis-Aconitate. Citrate <=> cis-Aconitate + H2O (R01325, EC 4.2.1.3). Catalysed by aconitate hydratase A / 2-methylisocitrate dehydratase: acn (BBPR_0620).
* cis-Aconitate <=> Isocitrate. Isocitrate <=> cis-Aconitate + H2O (R01900, EC 4.2.1.3). Catalysed by aconitate hydratase A / 2-methylisocitrate dehydratase: acn.
* L-Glutamate => L-Glutamine. ATP + L-Glutamate + Ammonia <=> ADP + Orthophosphate + L-Glutamine (R00253, EC 6.3.1.2). Catalysed by glutamine synthetase: glnA (BBPR_0531), glnA (BBPR_0688).
* D-Glycerate => 2-Phospho-D-glycerate. D-Glycerate + ATP <=> 2-Phospho-D-glycerate + ADP (R08572, EC 2.7.1.165). Catalysed by glycerate 2-kinase: glxK (BBPR_1369).
* Ethylene glycol <=> Glycolaldehyde. Ethylene glycol + NAD+ <=> Glycolaldehyde + NADH + H+ (R01781, EC 1.1.1.77). Catalysed by lactaldehyde reductase: fucO (BBPR_1454).
